Path2Models BMID000000140363: Butirosin and neomycin biosynthesis
Organism: Lactobacillus sakei subsp. sakei (strain 23K)
1 reaction and 2 genes.
The model assigns no subsystems; reactions are grouped by the KEGG pathway of their KEGG reaction, so a group may be only a fragment of its pathway. Arrows are two-way because the pipeline did not curate directions.

- H(+) + beta-D-glucose 6-phosphate(2-) + ADP ⇌ ATP + D-glucopyranose in the intracellular. ATP:D-glucose 6-phosphotransferase (EC 2.7.1.1, 2.7.1.2), encoded by LSA0123 or LSA1329.

Genes: LSA0123, LSA1329